One subsystem of SRR9219985.asm1 (Gibbons-Lab/2021_microbiome_course_data), a genome-scale metabolic model of an organism or community that the file does not name: 7 reactions and 6 genes.
The model file names no subsystems; reactions are grouped by the subsystem or pathway that their identifiers have in BiGG, VMH, KEGG or MetaCyc, so a group may be only a fragment of its pathway.

1. Adenosylcobinamide-phosphate synthase, EC 6.3.1.10
   Adenosyl-cobyric acid + D-1-Aminopropan-2-ol O-phosphate + ATP → Adenosyl cobinamide phosphate + ADP + H+ + Phosphate  (cytosol)
   Genes: k141_13_10 or k141_69_30
   Rhea 21896, 21897; KEGG R06529; MetaNetX MNXR95439

2. Hydroxymethylpyrimidine kinase (CTP)
   4-Amino-5-hydroxymethyl-2-methylpyrimidine + CTP → 4-Amino-2-methyl-5-phosphomethylpyrimidine + CDP + H+  (cytosol)
   Genes: k141_13_72
   MetaNetX MNXR143165

3. Hydroxymethylpyrimidine kinase (UTP)
   4-Amino-5-hydroxymethyl-2-methylpyrimidine + UTP → 4-Amino-2-methyl-5-phosphomethylpyrimidine + H+ + UDP  (cytosol)
   Genes: k141_13_72
   MetaNetX MNXR143166

4. Hydroxymethylpyrimidine kinase (GTP)
   4-Amino-5-hydroxymethyl-2-methylpyrimidine + GTP → 4-Amino-2-methyl-5-phosphomethylpyrimidine + GDP + H+  (cytosol)
   Genes: k141_13_72
   MetaNetX MNXR143167

5. 5,10-methylenetetrahydrofolate reductase (FADH2), EC 1.7.99.5
   FADH2 + H+ + 5,10-Methylenetetrahydrofolate → 5-Methyltetrahydrofolate + FAD  (cytosol)
   Genes: k141_203_36
   MetaNetX MNXR101753

6. Phosphopantothenate-cysteine ligase, EC 6.3.2.5
   D-4'-Phosphopantothenate + CTP + L-Cysteine → N-((R)-4-Phosphopantothenoyl)-L-cysteine + CDP + H+ + Phosphate  (cytosol)
   Genes: k141_232_105
   MetaNetX MNXR103118

7. Protoporphyrinogen oxidase (anaerobic, menaquinone)
   3 Menaquinone 8 + Protoporphyrinogen IX → 3 Menaquinol 8 + Protoporphyrin  (cytosol)
   Genes: k141_154_27
   Rhea 30575, 30576; MetaNetX MNXR103129

Subsystem: Vitamins and Cofactor Biosynthesis